Gut microbiome atlas model msp_0097: Glycine, serine and threonine metabolism
Organism: Paraprevotella xylaniphila (metagenomic species pangenome msp_0097)
21 reactions.
The model file names no subsystems; reactions are grouped by the subsystem or pathway that their identifiers have in BiGG, VMH, KEGG or MetaCyc, so a group may be only a fragment of its pathway.

1. Succinyl-CoA:glycine C-succinyl-transferase(decarboxylating), EC 2.3.1.29, 2.3.1.37
   CoA + L-2-Amino-acetoacetate => Acetyl-CoA + Glycine  (cytosol)

2. Glycine:2-oxoglutarate aminotransferase, EC 2.6.1.4
   2-Oxoglutarate + Glycine <=> L-Glutamate + Glyoxalate  (cytosol)

3. 3-Phosphoserine:2-oxoglutarate aminotransferase, EC 2.6.1.52
   2-Oxoglutarate + phosphoserine <=> L-Glutamate + 3-Phosphonooxypyruvate  (cytosol)

4. 3-Phospho-D-glycerate:NAD+ 2-oxidoreductase, EC 1.1.1.95
   NADH + H+ + 3-Phosphonooxypyruvate => NAD + 3-Phosphoglycerate  (cytosol)

5. L-Serine:glyoxylate aminotransferase, EC 2.6.1.45
   Glyoxalate + L-Serine <=> Glycine + Hydroxypyruvate  (cytosol)

6. 5,10-Methylenetetrahydrofolate:glycine hydroxymethyltransferase, EC 2.1.2.1
   H2O + Glycine + 5-10-Methylenetetrahydrofolate <=> L-Serine + Tetrahydrofolate  (cytosol)

7. L-serine ammonia-lyase, EC 4.2.1.13, 4.3.1.15, 4.3.1.17, 4.3.1.19
   L-Serine => NH3 + Pyruvate  (cytosol)

8. L-Serine:pyruvate aminotransferase, EC 2.6.1.51
   Pyruvate + L-Serine <=> L-Alanine + Hydroxypyruvate  (cytosol)

9. L-Serine hydro-lyase (adding indoleglycerol-phosphate), EC 4.2.1.20
   L-Serine + Indoleglycerol phosphate => H2O + L-Tryptophan + Glyceraldehyde3-phosphate  (cytosol)

10. CDPdiacylglycerol:L-serine 3-O-phosphatidyltransferase, EC 2.7.8.8
   L-Serine + CDP-diacylglycerol => CMP + H+ + ps_BS  (cytosol)

11. glycine:lipoylprotein oxidoreductase (decarboxylating and, EC 1.4.4.2
   Glycine + H+ + Lipoylprotein => CO2 + S-Aminomethyldihydrolipoylprotein  (cytosol)

12. ATP:L-aspartate 4-phosphotransferase, EC 2.7.2.4
   ATP + L-Aspartate + H+ <=> ADP + 4-Phospho-L-aspartate  (cytosol)

13. L-Aspartate-4-semialdehyde:NADP+ oxidoreductase (phosphorylating), EC 1.2.1.11
   NADP + Phosphate + L-Aspartate4-semialdehyde <=> NADPH + 4-Phospho-L-aspartate  (cytosol)

14. L-O-Phosphoserine phosphohydrolase, EC 3.1.3.3
   H2O + phosphoserine => Phosphate + L-Serine + H+  (cytosol)

15. Sarcosine:oxygen oxidoreductase (demethylating), EC 1.5.3.1
   H2O + O2 + Sarcosine => H2O2 + Glycine + Formaldehyde  (cytosol)

16. L-Homoserine:NAD+ oxidoreductase, EC 1.1.1.3
   NADH + H+ + L-Aspartate4-semialdehyde => NAD + L-Homoserine  (cytosol)

17. ATP:L-homoserine O-phosphotransferase, EC 2.7.1.39
   ATP + L-Homoserine => ADP + O-Phospho-L-homoserine  (cytosol)

18. O-Phospho-L-homoserine phospho-lyase (adding water), EC 4.2.3.1, 4.2.99.2
   H2O + O-Phospho-L-homoserine => Phosphate + H+ + L-Threonine  (cytosol)

19. L-threonine ammonia-lyase, EC 4.3.1.19
   L-Threonine => NH3 + 2-Oxobutyrate  (cytosol)

20. L-Homoserine:NADP+ oxidoreductase, EC 1.1.1.3
   NADPH + H+ + L-Aspartate4-semialdehyde => NADP + L-Homoserine  (cytosol)

21. dihydrolipoylprotein:NAD+ oxidoreductase, EC 1.8.1.4
   NAD + Dihydrolipolprotein <=> NADH + H+ + Lipoylprotein  (cytosol)